Cardiolipin Biosynthesis CL(14:0/i-14:0/18:2(9Z,11Z)/20:0) (PW204729)

Organism: Homo sapiens
Category: Metabolic

Summary:
Cardiolipin (CL) is an important component of the inner mitochondrial membrane where it constitutes about 20% of the total lipid composition. It is essential for the optimal function of numerous enzymes that are involved in mitochondrial energy metabolism (Wikipedia). Cardiolipin biosynthesis occurs mainly in the mitochondria, but there also exists an alternative synthesis route for CDP-diacylglycerol that takes place in the endoplasmic reticulum. This second route may supplement this pathway. All membrane-localized enzymes are coloured dark green in the image. First, dihydroxyacetone phosphate (or glycerone phosphate) from glycolysis is used by the cytosolic enzyme glycerol-3-phosphate dehydrogenase [NAD(+)] to synthesize sn-glycerol 3-phosphate. Second, the mitochondrial outer membrane enzyme glycerol-3-phosphate acyltransferase esterifies an acyl-group to the sn-1 position of sn-glycerol 3-phosphate to form 1-acyl-sn-glycerol 3-phosphate (lysophosphatidic acid or LPA). Third, the enzyme 1-acyl-sn-glycerol-3-phosphate acyltransferase converts LPA into phosphatidic acid (PA or 1,2-diacyl-sn-glycerol 3-phosphate) by esterifying an acyl-group to the sn-2 position of the glycerol backbone. PA is then transferred to the inner mitochondrial membrane to continue cardiolipin synthesis. Fourth, magnesium-dependent phosphatidate cytidylyltransferase catalyzes the conversion of PA into CDP-diacylglycerol. Fifth, CDP-diacylglycerol--glycerol-3-phosphate 3-phosphatidyltransferase synthesizes phosphatidylglycerophosphate (PGP). Sixth, phosphatidylglycerophosphatase and protein-tyrosine phosphatase dephosphorylates PGP to form phosphatidylglycerol (PG). Last, cardiolipin synthase catalyzes the synthesis of cardiolipin by transferring a phosphatidyl group from a second CDP-diacylglycerol to PG. It requires a divalent metal cation cofactor.

References:
PMID 16678169, PMID 21173190, PMID 22409430, PMID 18238778, PMID 16460752